Cardiolipin Biosynthesis CL(i-13:0/i-20:0/i-12:0/i-18:0) (SMP0059624, PW060563)

Organism: Homo sapiens
Category: Disease

Summary
Cardiolipin (CL) is an important component of the inner mitochondrial membrane where it constitutes about 20% of the total lipid composition. It is essential for the optimal function of numerous enzymes that are involved in mitochondrial energy metabolism. (Wikipedia) Cardiolipin biosynthesis occurs mainly in the mitochondria, but there also exists an alternative synthesis route for CDP-diacylglycerol that takes place in the endoplasmic reticulum. This second route may supplement this pathway. All membrane-localized enzymes are coloured dark green in the image. First, dihydroxyacetone phosphate (or glycerone phosphate) from glycolysis is used by the cytosolic enzyme glycerol-3-phosphate dehydrogenase [NAD(+)] to synthesize sn-glycerol 3-phosphate. Second, the mitochondrial outer membrane enzyme glycerol-3-phosphate acyltransferase esterifies an acyl-group to the sn-1 position of sn-glycerol 3-phosphate to form 1-acyl-sn-glycerol 3-phosphate (lysophosphatidic acid or LPA). Third, the enzyme 1-acyl-sn-glycerol-3-phosphate acyltransferase converts LPA into phosphatidic acid (PA or 1,2-diacyl-sn-glycerol 3-phosphate) by esterifying an acyl-group to the sn-2 position of the glycerol backbone. PA is then transferred to the inner mitochondrial membrane to continue cardiolipin synthesis. Fourth, magnesium-dependent phosphatidate cytidylyltransferase catalyzes the conversion of PA into CDP-diacylglycerol. Fifth, CDP-diacylglycerol--glycerol-3-phosphate 3-phosphatidyltransferase synthesizes phosphatidylglycerophosphate (PGP). Sixth, phosphatidylglycerophosphatase and protein-tyrosine phosphatase dephosphorylates PGP to form phosphatidylglycerol (PG). Last, cardiolipin synthase catalyzes the synthesis of cardiolipin by transferring a phosphatidyl group from a second CDP-diacylglycerol to PG. It requires a divalent metal cation cofactor. Newly synthesized cardiolipins undergo remodeling, a process carried out by the enzyme tafazzin. A mutated tafazzin gene disrupts this post-synthetic remodeling and causes Barth syndrome (BTHS), an X-linked human disease (PMID: 16973164). BTHS patients seem to lack acyl specificity and consequently, many potential cardiolipin species can exist (PMID: 16226238).

Steps
1. NADH + Dihydroxyacetone phosphate + Hydrogen Ion => NAD + Glycerol 3-phosphate; catalyst: Glycerol-3-phosphate dehydrogenase [NAD(+)], cytoplasmic (GPD1)
2. Isotridecanoyl-CoA + Glycerol 3-phosphate => Coenzyme A + LPA(i-13:0/0:0); catalyst: Glycerol-3-phosphate acyltransferase 1, mitochondrial (GPAM)
3. LPA(i-13:0/0:0) + Isoeicosanoyl-CoA => Coenzyme A + PA(i-13:0/i-20:0); catalyst: 1-acyl-sn-glycerol-3-phosphate acyltransferase epsilon (AGPAT5)
4. Cytidine triphosphate + PA(i-13:0/i-20:0) => CDP-DG(i-13:0/i-20:0) + Pyrophosphate; catalyst: Phosphatidate cytidylyltransferase 2 (CDS2); EC 2.7.7.41
5. CDP-DG(i-13:0/i-20:0) + Glycerol 3-phosphate => Cytidine monophosphate + PGP(i-13:0/i-20:0); catalyst: CDP-diacylglycerol--glycerol-3-phosphate 3-phosphatidyltransferase, mitochondrial (PGS1); EC 2.7.8.5
6. Water + PGP(i-13:0/i-20:0) => PG(i-13:0/i-20:0) + Phosphate; catalyst: Phosphatidylglycerophosphatase and protein-tyrosine phosphatase 1 (PTPMT1)
7. CDP-DG(i-12:0/i-18:0) + PG(i-13:0/i-20:0) => Cytidine monophosphate + CL(i-13:0/i-20:0/i-12:0/i-18:0); catalyst: Cardiolipin synthase (CRLS1)

Linked pathways
Glycolysis via Dihydroxyacetone phosphate

Proteins
Phosphatidate cytidylyltransferase 2 (CDS2, O95674); Cardiolipin synthase (CRLS1, Q9UJA2); CDP-diacylglycerol--glycerol-3-phosphate 3-phosphatidyltransferase, mitochondrial (PGS1, Q32NB8); Glycerol-3-phosphate acyltransferase 1, mitochondrial (GPAM, Q9HCL2); Glycerol-3-phosphate dehydrogenase [NAD(+)], cytoplasmic (GPD1, P21695); Phosphatidylglycerophosphatase and protein-tyrosine phosphatase 1 (PTPMT1, Q8WUK0); 1-acyl-sn-glycerol-3-phosphate acyltransferase epsilon (AGPAT5, Q9NUQ2)

Metabolites
CDP-DG(i-12:0/i-18:0); CDP-DG(i-13:0/i-20:0); CL(i-13:0/i-20:0/i-12:0/i-18:0); Coenzyme A; Cytidine monophosphate; Cytidine triphosphate; Dihydroxyacetone phosphate; Glycerol 3-phosphate; Hydrogen Ion; Isoeicosanoyl-CoA; Isotridecanoyl-CoA; LPA(i-13:0/0:0); NAD; NADH; PA(i-13:0/i-20:0); PG(i-13:0/i-20:0); PGP(i-13:0/i-20:0); Phosphate; Pyrophosphate; Water

References
PMID 16678169, PMID 21173190, PMID 22409430, PMID 18238778, PMID 16460752, PMID 24549054, PMID 7772607, PMID 14702039, PMID 17974005